glucose and glucose-1-phosphate degradation in an organism or community that the file does not name
Subsystem of C_beijerinckii_791 (DriesClose/Validation-PaRMMoSaHN), a genome-scale metabolic model of an organism or community that the file does not name. It holds 13 reactions and 4 genes.

reaction | equation | compartment | EC | gene rule | PMID
ATP:D-glucose 6-phosphotransferase | D-Glucose + ATP → H+ + ADP + D-glucose-6-phosphate | cytosol | 2.7.1.1, 2.7.1.2 | HFBJIN_24080 or HFBJIN_24985 | -
alpha-D-Glucose 1-phosphate 1,6-phosphomutase | Glucose-1-phosphate ⇌ D-glucose-6-phosphate | cytosol | 5.4.2.2, 2.7.5.1 | HFBJIN_05355 | -
D-Ribose 1,5-phosphomutase | Ribose 1-phosphate ⇌ ribose-5-phosphate | cytosol | 5.4.2.7, 2.7.5.6 | HFBJIN_05355 or HFBJIN_16230 | -
D-Glucono-1,5-lactone lactonohydrolase | H2O + Gluconolactone → H+ + GLCN | cytosol | 3.1.1.17 | - | -
ATP:beta-D-glucose 6-phosphotransferase | beta-D-Glucose + ATP → H+ + ADP + beta-D-Glucose 6-phosphate | cytosol | 2.7.1.1, 2.7.1.2 | HFBJIN_24080 or HFBJIN_24985 | -
alpha-D-glucose 1,6-phosphomutase | Glucose-1-phosphate ⇌ beta-D-Glucose 6-phosphate | cytosol | 5.4.2.2, 2.7.5.1 | HFBJIN_05355 | -
L-Arabinono-1,5-lactone lactonohydrolase | H2O + L-Arabinono-1,5-lactone → H+ + L-Arabinonate | cytosol | 3.1.1.17 | - | -
L-Gulono-1,4-lactone lactonohydrolase | H2O + L-Gulonolactone ⇌ H+ + Gulonate | cytosol | 3.1.1.17 | - | -
alpha-D-Hexose 1-phosphate 1,6-phosphomutase | alpha-D-Hexose 1-phosphate ⇌ alpha-D-Hexose 6-phosphate | cytosol | 5.4.2.2, 2.7.5.1 | HFBJIN_05355 | -
epsilon-Caprolactone lactonohydrolase | H2O + 2-Oxepanone → H+ + 6-Hydroxyhexanoate | cytosol | 3.1.1.17 | - | -
L-Dehydroascorbate lactonohydrolase | H2O + Dehydroascorbate → 2,3-Dioxo-L-gulonate | cytosol | 3.1.1.17 | - | -
D-Ribose 1,5-phosphomutase | Ribose 1-phosphate ⇌ alpha-D-Ribose 5-phosphate | cytosol | 5.4.2.7, 2.7.5.6 | HFBJIN_05355 or HFBJIN_16230 | -
ATP:alpha-D-glucose 6-phosphotransferase | ATP + ALPHA-D-GLUCOSE → H+ + ADP + 6-O-phosphonato-alpha-D-glucopyranose | cytosol | 2.7.1.1, 2.7.1.2 | HFBJIN_24080 or HFBJIN_24985 | -

Genes: HFBJIN_24080, HFBJIN_24985, HFBJIN_05355, HFBJIN_16230